One subsystem of Lactobacillus florum DSM 22689 = JCM 16035 (Tjmoutinho/Lactobacillus), a genome-scale metabolic model of Fructilactobacillus florum DSM 22689 = JCM 16035: 4 reactions and 6 genes.
The model file names no subsystems; reactions are grouped by the subsystem or pathway that their identifiers have in BiGG, VMH, KEGG or MetaCyc, so a group may be only a fragment of its pathway.

1. Palmitoyl-CoA:retinol O-acyltransferase, EC 2.3.1.76
   Palmitoyl-CoA + Retinol <=> CoA + Retinol palmitate  (cytosol)
   Genes: 1423745_._3_._peg_._509

2. Acyl-CoA:retinol O-acyltransferase, EC 2.3.1.76
   Retinol + Acyl-CoA <=> CoA + H+ + Retinyl ester  (cytosol)
   Genes: 1423745_._3_._peg_._509

3. Retinol:NAD+ oxidoreductase, EC 1.1.1.1, 1.1.1.105
   NAD + Retinol <=> NADH + H+ + Retinal  (cytosol)
   Genes: 1423745_._3_._peg_._257 or 1423745_._3_._peg_._765 or 1423745_._3_._peg_._766 or 1423745_._3_._peg_._767 or 1423745_._3_._peg_._768

4. Palmitoyl-CoA:retinol O-acyltransferase, EC 2.3.1.76
   Palmitoyl-CoA + 11-cis-Retinol <=> CoA + 11-cis-Retinyl palmitate  (cytosol)
   Genes: 1423745_._3_._peg_._509

Subsystem: Retinol metabolism